SRR9274678.asm1 (Gibbons-Lab/2021_microbiome_course_data): Transport, extracellular
Organism: an organism or community that the file does not name
45 reactions and 29 genes.
The model file names no subsystems; reactions are grouped by the subsystem or pathway that their identifiers have in BiGG, VMH, KEGG or MetaCyc, so a group may be only a fragment of its pathway.

- L Arabinitol [extracellular space] <=> L Arabinitol [cytosol]. L arabinitol transport via passive diffusion, no gene assigned.
- 4-Aminobutanoate [extracellular space] + H+ [extracellular space] => 4-Aminobutanoate [cytosol] + H+ [cytosol]. 4 aminobutyrate reversible transport in via proton symport, encoded by k141_77_107.
- Acetaldehyde [extracellular space] <=> Acetaldehyde [cytosol]. Acetaldehyde reversible transport, spontaneous (no gene).
- N-Acetyl-D-mannosamine [extracellular space] + Phosphoenolpyruvate [cytosol] => N-Acetyl-D-mannosamine 6-phosphate [cytosol] + Pyruvate [cytosol]. N-acetyl-D-mannosamine transport via PTS, encoded by k141_9_2.
- N-Acetylneuraminate [extracellular space] + H+ [extracellular space] => N-Acetylneuraminate [cytosol] + H+ [cytosol]. N-acetylneuraminate proton symport, encoded by k141_55_8.
- 2-Oxoglutarate [extracellular space] + H+ [extracellular space] => 2-Oxoglutarate [cytosol] + H+ [cytosol]. 2 oxoglutarate reversible transport via symport, encoded by k141_58_44 or k141_63_12.
- L-Alanine [extracellular space] + H+ [extracellular space] => L-Alanine [cytosol] + H+ [cytosol]. L alanine reversible transport via proton symport, encoded by k141_55_38.
- L-Alanine [extracellular space] + Sodium [extracellular space] => L-Alanine [cytosol] + Sodium [cytosol]. Alanine-Sodium symporter, encoded by k141_51_23 or k141_55_38 or k141_67_159.
- L-Arginine [extracellular space] + H+ [extracellular space] => L-Arginine [cytosol] + H+ [cytosol]. L arganine reversible transport via proton symport, encoded by k141_66_10 or k141_67_159 or k141_77_107.
- L-Arginine [extracellular space] <=> L-Arginine [cytosol]. ARGtiDF, encoded by k141_51_23 or k141_67_159.
- ATP [cytosol] + 2 Calcium [cytosol] + H2O [cytosol] => ADP [cytosol] + 2 Calcium [extracellular space] + H+ [extracellular space] + Phosphate [cytosol]. CAATPS, encoded by k141_14_66.
- CO2 [extracellular space] <=> CO2 [cytosol]. CO2 transporter via diffusion, spontaneous (no gene).
- ATP [cytosol] + Deoxyribose [extracellular space] + H2O [cytosol] => ADP [cytosol] + Deoxyribose [cytosol] + H+ [cytosol] + Phosphate [cytosol]. Deoxyribose transport via ABC system, encoded by k141_58_63 and k141_58_66 and k141_63_131.
- Ethanolamine [extracellular space] <=> Ethanolamine [cytosol]. Ethanolamine transport via diffusion  extracellular, no gene assigned.
- Fe2+ [extracellular space] => Fe2+ [cytosol]. Iron  II  transport, encoded by k141_77_8.
- N-Formimidoyl-L-glutamate [cytosol] <=> N-Formimidoyl-L-glutamate [extracellular space]. Transport of N-Formimidoyl-L-Glutamate, no gene assigned.
- Glycolaldehyde [extracellular space] <=> Glycolaldehyde [cytosol]. Glycoaldehydye reversible transport, no gene assigned.
- D-Glyceraldehyde [extracellular space] <=> D-Glyceraldehyde [cytosol]. Glyceraldehyde facilitated diffusion, encoded by k141_9_3.
- Glycolate [extracellular space] <=> Glycolate [cytosol]. Glycolate transport via diffusion, no gene assigned.
- Glycerol [cytosol] <=> Glycerol [extracellular space]. Glycerol transport via channel, encoded by k141_9_3.
- Glycine [extracellular space] + H+ [extracellular space] => Glycine [cytosol] + H+ [cytosol]. Glycine reversible transport via proton symport, encoded by k141_55_38 or k141_55_42.
- Guanine [extracellular space] + H+ [extracellular space] => Guanine [cytosol] + H+ [cytosol]. Guanine reversible transport via proton symport, encoded by k141_51_7.
- H2O [extracellular space] <=> H2O [cytosol]. H2O transport via diffusion, encoded by k141_77_82 or k141_9_3 (can also be spontaneous).
- 4-Aminobutanal [cytosol] <=> 4-Aminobutanal [extracellular space]. HMR 9638, no gene assigned.
- H+ [extracellular space] + Hypoxanthine [extracellular space] => H+ [cytosol] + Hypoxanthine [cytosol]. Hypoxanthine reversible transport via proton symport, encoded by k141_51_7.
- H+ [extracellular space] + Potassium [extracellular space] => H+ [cytosol] + Potassium [cytosol]. Potassium reversible transport  via proton symport, encoded by k141_14_57 or k141_14_58 or (k141_14_57 and k141_14_58).
- H+ [extracellular space] + L-Lysine [extracellular space] => H+ [cytosol] + L-Lysine [cytosol]. L lysine reversible transport via proton symport, encoded by k141_77_107.
- L-Lysine [extracellular space] <=> L-Lysine [cytosol]. LYStiDF, encoded by k141_51_23 or k141_67_159 or k141_77_107.
- ATP [cytosol] + H2O [cytosol] + Maltotetraose [extracellular space] => ADP [cytosol] + H+ [cytosol] + Maltotetraose [cytosol] + Phosphate [cytosol]. Maltotetraose transport via ABC system (EC 3.6.3), encoded by k141_63_77.
- H+ [extracellular space] + Maltose [extracellular space] => H+ [cytosol] + Maltose [cytosol]. Maltose transport in via proton symport, encoded by k141_55_8.
- H+ [extracellular space] + D-Mannose [extracellular space] => H+ [cytosol] + D-Mannose [cytosol]. D mannose transport in via proton symport, encoded by k141_55_8 or k141_63_69 or k141_68_16.
- H+ [extracellular space] + Sodium [cytosol] => H+ [cytosol] + Sodium [extracellular space]. Sodium proton antiporter  HNA is 11, encoded by k141_27_6 or k141_37_134.
- Ammonium [extracellular space] <=> Ammonium [cytosol]. Ammonia reversible transport, encoded by k141_48_11.
- Protoheme [extracellular space] <=> Protoheme [cytosol]. Heme transport, no gene assigned.
- H+ [extracellular space] + Phosphate [extracellular space] => H+ [cytosol] + Phosphate [cytosol]. Phosphate reversible transport via symport, encoded by k141_37_92.
- H+ [extracellular space] + L-Proline [extracellular space] => H+ [cytosol] + L-Proline [cytosol]. L proline reversible transport via proton symport, encoded by k141_55_42 or k141_58_44 or k141_65_3.
- Sodium [extracellular space] + L-Proline [extracellular space] => Sodium [cytosol] + L-Proline [cytosol]. Na+/Proline-L symporter, encoded by k141_65_3.
- Pyridoxine [extracellular space] <=> Pyridoxine [cytosol]. Pyridoxine transport via diffusion, no gene assigned.
- H+ [extracellular space] + Spermidine [cytosol] => H+ [cytosol] + Spermidine [extracellular space]. Spermidine transport in via proton antiport, no gene assigned.
- H+ [extracellular space] + Sucrose [extracellular space] => H+ [cytosol] + Sucrose [cytosol]. Sucrose transport in via proton symport, encoded by k141_55_8.
- Uracil [extracellular space] <=> Uracil [cytosol]. Uracil transport via facilated diffusion, encoded by k141_37_98.
- Urea [extracellular space] <=> Urea [cytosol]. Urea transport via facilitate diffusion, encoded by k141_9_3.
- Ornithine [extracellular space] <=> Ornithine [cytosol]. Ornithine transport via diffusion, encoded by k141_51_23 or k141_67_159.
- Ornithine [cytosol] + Putrescine [extracellular space] <=> Ornithine [extracellular space] + Putrescine [cytosol]. Putrescine/ornithine antiporter, encoded by k141_51_23.
- H+ [extracellular space] + Ornithine [extracellular space] => H+ [cytosol] + Ornithine [cytosol]. Orntithine reversible transport in via proton symport, encoded by k141_77_107.

Genes: k141_77_107, k141_9_2, k141_55_8, k141_58_44, k141_63_12, k141_55_38, k141_51_23, k141_67_159, k141_66_10, k141_14_66, k141_58_63, k141_58_66, k141_63_131, k141_77_8, k141_9_3, k141_55_42, k141_51_7, k141_77_82, k141_14_57, k141_14_58, k141_63_77, k141_63_69, k141_68_16, k141_27_6, k141_37_134, k141_48_11, k141_37_92, k141_65_3, k141_37_98